AGORA2 Bacillus cereus HuA4 10: Plant polysaccharide degradation
Organism: Bacillus cereus HuA4 10
5 reactions and 4 genes.

reaction | equation | compartment | EC | gene rule | PMID
ABGAFT: UDP-apiose:apigenin 7-O-beta-D-glucoside 2-O-beta-D-apiofuranosyltransferase | Apigenin 7-O-beta-D-glucoside + UDP-apiose <-> Apigenin 7-O-[beta-D-apiosyl-(1->2)-beta-D-glucoside] + H+ + UDP | cytosol | - | IGC_RS05655 | -
KESTOASEe: Beta-2-1 fructan degradation, extracellular | 2 H2O + Kestose (2 fru, 1 glc inulin-type fructo-oligosaccharide) -> 2 D-Fructose + D-glucose | extracellular space | 3.2.1.65 | - | -
KESTOPTASEe: Beta-2-1 fructan degradation, extracellular | 4 H2O + Kestopentaose (4 fru, 1 glc inulin-type fructo-oligosaccharide) -> 4 D-Fructose + D-glucose | extracellular space | 3.2.1.65 | - | -
KESTOTTRASEe: Beta-2-1 fructan degradation, extracellular | 3 H2O + Kestotetraose (3 fru, 1 glc inulin-type fructo-oligosaccharide) -> 3 D-Fructose + D-glucose | extracellular space | 3.2.1.65 | - | -
SUCR: sucrose hydrolyzing enzyme | H2O + Sucrose -> D-Fructose + D-glucose | cytosol | 3.2.1.26 | WP_002145963.1 or IGC_RS07735 or WP_002151609.1 | -

Genes: IGC_RS05655, WP_002145963.1, IGC_RS07735, WP_002151609.1